TBE6-bin-02_model_KBase_model (celawson87/reverseEcology): Fatty acid biosynthesis
Organism: an organism or community that the file does not name
18 reactions and 19 genes.
The model file names no subsystems; reactions are grouped by the subsystem or pathway that their identifiers have in BiGG, VMH, KEGG or MetaCyc, so a group may be only a fragment of its pathway.

reaction | equation | compartment | EC | gene rule | PMID
rxn05458_c0: Acyl carrier protein acetyltransferase | CoA + H+ + hexadecanoyl-acp <-> Palmitoyl-CoA + ACP | cytosol_0 | - | TBE6-bin-02.genome.CDS.3279 | -
rxn05465_c0: Malonyl CoA acyl carrier protein S malonyltransferase | H+ + Malonyl-CoA + ACP <-> CoA + Malonyl-acyl-carrierprotein- | cytosol_0 | 2.3.1.39, 2.3.1.85, 2.3.1.86 | TBE6-bin-02.genome.CDS.3279 | -
rxn05346_c0: butyryl acyl carrier protein malonyl acyl carrier protein C acyltransferase decarboxylating | Butyryl-ACP + Malonyl-acyl-carrierprotein- -> CO2 + 3-Oxohexanoyl-[acp] + ACP | cytosol_0 | 2.3.1.179, 2.3.1.180, 2.3.1.41 | ((TBE6-bin-02.genome.CDS.3673 or TBE6-bin-02.genome.CDS.3277) and (TBE6-bin-02.genome.CDS.4018 or TBE6-bin-02.genome.CDS.5835 or TBE6-bin-02.genome.CDS.4529)) or ((TBE6-bin-02.genome.CDS.3762)) or ((TBE6-bin-02.genome.CDS.5754)) | -
rxn05337_c0: (3R)-3-Hydroxyhexanoyl-[acyl-carrier-protein]:NADP+ oxidoreductase | NADP + D-3-Hydroxyhexanoyl-[acp] <-> NADPH + 3-Oxohexanoyl-[acp] | cytosol_0 | 1.1.1.100, 2.3.1.85, 2.3.1.86 | TBE6-bin-02.genome.CDS.3546 or TBE6-bin-02.genome.CDS.4210 or TBE6-bin-02.genome.CDS.3760 or TBE6-bin-02.genome.CDS.6008 or TBE6-bin-02.genome.CDS.5785 or TBE6-bin-02.genome.CDS.6087 or TBE6-bin-02.genome.CDS.3340 or TBE6-bin-02.genome.CDS.3278 | -
rxn05349_c0: acetyl-CoA:[acyl-carrier-protein] S-acetyltransferase | Acetyl-CoA + ACP <-> CoA + Acetyl-ACP | cytosol_0 | 2.3.1.179, 2.3.1.180, 2.3.1.38 | (TBE6-bin-02.genome.CDS.3673 or TBE6-bin-02.genome.CDS.3277) and (TBE6-bin-02.genome.CDS.5835 or TBE6-bin-02.genome.CDS.4018 or TBE6-bin-02.genome.CDS.4529) | -
rxn05347_c0: Acyl acyl carrier protein malonyl acyl carrier protein C acyltransferase decarboxylating | Malonyl-acyl-carrierprotein- + Acetyl-ACP -> CO2 + Acetoacetyl-ACP + ACP | cytosol_0 | 2.3.1.179, 2.3.1.180, 2.3.1.41 | ((TBE6-bin-02.genome.CDS.3673 or TBE6-bin-02.genome.CDS.3277) and (TBE6-bin-02.genome.CDS.5835 or TBE6-bin-02.genome.CDS.4018 or TBE6-bin-02.genome.CDS.4529)) or ((TBE6-bin-02.genome.CDS.3762)) or ((TBE6-bin-02.genome.CDS.5754)) | -
rxn05339_c0: (3R)-3-Hydroxybutanoyl-[acyl-carrier protein]:NADP+ oxidoreductase | NADP + (R)-3-Hydroxybutanoyl-[acyl-carrier protein] <-> NADPH + Acetoacetyl-ACP | cytosol_0 | 1.1.1.100, 2.3.1.85, 2.3.1.86 | TBE6-bin-02.genome.CDS.3340 or TBE6-bin-02.genome.CDS.3278 or TBE6-bin-02.genome.CDS.4210 or TBE6-bin-02.genome.CDS.3546 or TBE6-bin-02.genome.CDS.3760 or TBE6-bin-02.genome.CDS.6087 or TBE6-bin-02.genome.CDS.5785 or TBE6-bin-02.genome.CDS.6008 | -
rxn05350_c0: hexanoyl acyl carrier protein malonyl acyl carrier protein C acyltransferase decarboxylating | H+ + Hexanoyl-ACP + Malonyl-acyl-carrierprotein- -> CO2 + 3-oxooctanoyl-acp + ACP | cytosol_0 | 2.3.1.179, 2.3.1.180, 2.3.1.41 | ((TBE6-bin-02.genome.CDS.5835 or TBE6-bin-02.genome.CDS.4018 or TBE6-bin-02.genome.CDS.4529) and (TBE6-bin-02.genome.CDS.3277 or TBE6-bin-02.genome.CDS.3673)) or ((TBE6-bin-02.genome.CDS.3762)) or ((TBE6-bin-02.genome.CDS.5754)) | -
rxn05341_c0: (3R)-3-Hydroxyoctanoyl-[acyl-carrier-protein]:NADP+ oxidoreductase | NADP + (R)-3-Hydroxyoctanoyl-[acyl-carrier protein] <-> NADPH + H+ + 3-oxooctanoyl-acp | cytosol_0 | 1.1.1.100, 2.3.1.85, 2.3.1.86 | TBE6-bin-02.genome.CDS.6008 or TBE6-bin-02.genome.CDS.5785 or TBE6-bin-02.genome.CDS.6087 or TBE6-bin-02.genome.CDS.3546 or TBE6-bin-02.genome.CDS.3760 or TBE6-bin-02.genome.CDS.4210 or TBE6-bin-02.genome.CDS.3278 or TBE6-bin-02.genome.CDS.3340 | -
rxn05348_c0: Decanoyl acyl carrier protein malonyl acyl carrier protein C acyltransferase decarboxylating | Decanoyl-ACP + Malonyl-acyl-carrierprotein- -> CO2 + 3-oxododecanoyl-acp + ACP | cytosol_0 | 2.3.1.179, 2.3.1.180, 2.3.1.41 | ((TBE6-bin-02.genome.CDS.3673 or TBE6-bin-02.genome.CDS.3277) and (TBE6-bin-02.genome.CDS.4529 or TBE6-bin-02.genome.CDS.4018 or TBE6-bin-02.genome.CDS.5835)) or ((TBE6-bin-02.genome.CDS.3762)) or ((TBE6-bin-02.genome.CDS.5754)) | -
rxn05340_c0: (3R)-3-Hydroxydodecanoyl-[acyl-carrier-protein]:NADP+ oxidoreductase | NADP + D-3-Hydroxydodecanoyl-[acp] <-> NADPH + 3-oxododecanoyl-acp | cytosol_0 | 1.1.1.100, 2.3.1.85, 2.3.1.86 | TBE6-bin-02.genome.CDS.3546 or TBE6-bin-02.genome.CDS.4210 or TBE6-bin-02.genome.CDS.3760 or TBE6-bin-02.genome.CDS.6008 or TBE6-bin-02.genome.CDS.5785 or TBE6-bin-02.genome.CDS.6087 or TBE6-bin-02.genome.CDS.3340 or TBE6-bin-02.genome.CDS.3278 | -
rxn05345_c0: dodecanoyl acyl carrier protein malonyl acyl carrier protein C acyltransferase decarboxylating | Dodecanoyl-ACP + Malonyl-acyl-carrierprotein- -> CO2 + 3-oxotetradecanoyl-acp + ACP | cytosol_0 | 2.3.1.179, 2.3.1.180, 2.3.1.41 | ((TBE6-bin-02.genome.CDS.3673 or TBE6-bin-02.genome.CDS.3277) and (TBE6-bin-02.genome.CDS.5835 or TBE6-bin-02.genome.CDS.4018 or TBE6-bin-02.genome.CDS.4529)) or ((TBE6-bin-02.genome.CDS.3762)) or ((TBE6-bin-02.genome.CDS.5754)) | -
rxn05342_c0: 3R 3 Hydroxytetradecanoyl acyl carrier protein NADP oxidoreductase | NADP + HMA <-> NADPH + 3-oxotetradecanoyl-acp | cytosol_0 | 1.1.1.100, 2.3.1.85, 2.3.1.86 | TBE6-bin-02.genome.CDS.3760 or TBE6-bin-02.genome.CDS.4210 or TBE6-bin-02.genome.CDS.3546 or TBE6-bin-02.genome.CDS.6008 or TBE6-bin-02.genome.CDS.5785 or TBE6-bin-02.genome.CDS.6087 or TBE6-bin-02.genome.CDS.3340 or TBE6-bin-02.genome.CDS.3278 | -
rxn05344_c0: Tetradecanoyl acyl carrier protein malonyl acyl carrier protein C acyltransferase decarboxylating | Myristoyl-ACP + Malonyl-acyl-carrierprotein- -> CO2 + 3-oxohexadecanoyl-acp + ACP | cytosol_0 | 2.3.1.179, 2.3.1.180, 2.3.1.41 | ((TBE6-bin-02.genome.CDS.3673 or TBE6-bin-02.genome.CDS.3277) and (TBE6-bin-02.genome.CDS.5835 or TBE6-bin-02.genome.CDS.4018 or TBE6-bin-02.genome.CDS.4529)) or ((TBE6-bin-02.genome.CDS.3762)) or ((TBE6-bin-02.genome.CDS.5754)) | -
rxn05336_c0: (3R)-3-Hydroxypalmitoyl-[acyl-carrier-protein]:NADP+ oxidoreductase | NADP + R-3-hydroxypalmitoyl-acyl-carrierprotein- <-> NADPH + 3-oxohexadecanoyl-acp | cytosol_0 | 1.1.1.100, 2.3.1.85, 2.3.1.86 | TBE6-bin-02.genome.CDS.4210 or TBE6-bin-02.genome.CDS.3546 or TBE6-bin-02.genome.CDS.3760 or TBE6-bin-02.genome.CDS.6008 or TBE6-bin-02.genome.CDS.5785 or TBE6-bin-02.genome.CDS.6087 or TBE6-bin-02.genome.CDS.3340 or TBE6-bin-02.genome.CDS.3278 | -
rxn05343_c0: Octanoyl acyl carrier protein malonyl acyl carrier protein C acyltransferase decarboxylating | Octanoyl-ACP + Malonyl-acyl-carrierprotein- -> CO2 + 3-oxodecanoyl-acp + ACP | cytosol_0 | 2.3.1.179, 2.3.1.180, 2.3.1.41 | ((TBE6-bin-02.genome.CDS.4529 or TBE6-bin-02.genome.CDS.5835 or TBE6-bin-02.genome.CDS.4018) and (TBE6-bin-02.genome.CDS.3277 or TBE6-bin-02.genome.CDS.3673)) or ((TBE6-bin-02.genome.CDS.3762)) or ((TBE6-bin-02.genome.CDS.5754)) | -
rxn05338_c0: (3R)-3-Hydroxydecanoyl-[acyl-carrier-protein]:NADP+ oxidoreductase | NADP + (R)-3-Hydroxydecanoyl-[acyl-carrier protein] <-> NADPH + H+ + 3-oxodecanoyl-acp | cytosol_0 | 1.1.1.100, 2.3.1.85, 2.3.1.86 | TBE6-bin-02.genome.CDS.3760 or TBE6-bin-02.genome.CDS.3546 or TBE6-bin-02.genome.CDS.4210 or TBE6-bin-02.genome.CDS.5785 or TBE6-bin-02.genome.CDS.6008 or TBE6-bin-02.genome.CDS.6087 or TBE6-bin-02.genome.CDS.3340 or TBE6-bin-02.genome.CDS.3278 | -
rxn00947_c0: Palmitate:CoA ligase (AMP-forming) | ATP + CoA + Palmitate -> PPi + AMP + H+ + Palmitoyl-CoA | cytosol_0 | 6.2.1.3 | TBE6-bin-02.genome.CDS.5591 or TBE6-bin-02.genome.CDS.4670 or TBE6-bin-02.genome.CDS.6096 | -